AGORA2 Staphylococcus aureus subsp aureus 21331: genome-scale metabolic model of Staphylococcus aureus subsp aureus 21331 (version 2.01)
AGORA2 reconstructs the metabolism of human-associated microbes: drafts from KBase/ModelSEED refined with the DEMETER pipeline (Heinken et al. 2023, PMID 36658342).

The model has 1400 reactions, 1166 metabolites and 828 genes. Metabolites by compartment: cytosol 998, extracellular space 168.

Subsystems (reactions, genes):
- Transport, extracellular: 187, 146
- Exchange/demand reaction: 185, 111
- Glycerophospholipid metabolism: 161, 22
- Fatty acid synthesis: 119, 9
- Cell wall biosynthesis: 74, 32
- Nucleotide interconversion: 67, 30
- Valine, leucine, and isoleucine metabolism: 34, 26
- Glycolysis/gluconeogenesis: 33, 32
- Ubiquinone and other terpenoid-quinone biosynthesis: 25, 9
- Arginine and proline metabolism: 24, 25
- Folate metabolism: 24, 18
- Pyrimidine synthesis: 23, 14
- Citric acid cycle: 22, 22
- Pyruvate metabolism: 22, 26
- Glycine, serine, alanine, and threonine metabolism: 22, 23
- Pentose phosphate pathway: 20, 19
- Methionine and cysteine metabolism: 19, 21
- Peptide metabolism: 18, 3
- Histidine metabolism: 17, 15
- Reactions with no subsystem: 15, 20
- Vitamin B2 metabolism: 14, 13
- Aminosugar metabolism: 13, 16
- Vitamin B12 metabolism: 11, 3
- CoA synthesis: 11, 10
- Purine synthesis: 11, 12
- Phenylalanine metabolism: 11, 12
- Purine catabolism: 10, 9
- Heme synthesis: 10, 10
- Pyrimidine catabolism: 10, 4
- NAD metabolism: 10, 8
- Galactose metabolism: 9, 8
- Tryptophan metabolism: 9, 14
- Fatty acid oxidation: 9, 8
- Thiamine metabolism: 9, 9
- Lysine metabolism: 8, 11
- Alanine and aspartate metabolism: 8, 8
- Glutamate metabolism: 7, 8
- Terpenoid backbone biosynthesis: 7, 5
- Glutathione metabolism: 6, 4
- Urea cycle: 6, 7
- Cholesterol metabolism: 6, 5
- Fructose and mannose metabolism: 6, 6
- Glyoxylate and dicarboxylate metabolism: 6, 9
- Propanoate metabolism: 5, 7
- Biotin metabolism: 5, 6
- Squalene and cholesterol synthesis: 5, 5
- Starch and sucrose metabolism: 5, 3
- Unassigned: 5, 4
- Beta-alanine metabolism: 4, 3
- Drug metabolism: 4, 3
- Butanoate metabolism: 4, 5
- Nucleotide salvage pathway: 4, 4
- Vitamin B6 metabolism: 3, 4
- Pentose and glucuronate interconversions: 3, 3
- Tetrahydrobiopterin metabolism: 3, 2
- Naphthalene degradation: 3, 1
- Inositol phosphate metabolism: 3, 1
- Tyrosine metabolism: 3, 5
- ROS detoxification: 3, 8
- Polycyclic aromatic hydrocarbon degradation: 2, 1
- Aminobenzoate degradation: 2, 2
- Methane metabolism: 2, 2
- Oxidative phosphorylation: 2, 5
- tRNA Charging: 2, 2
- Nitrogen metabolism: 2, 1
- Sulfur metabolism: 2, 4
- Benzoate degradation: 1, 1
- Miscellaneous: 1, 0
- Selenoamino acid metabolism: 1, 1
- Biosynthesis of siderophore group nonribosomal peptides: 1, 1
- Lipoate metabolism: 1, 2
- Others: 1, 1